NAD metabolism in Kurthia massiliensis JC30
Subsystem of AGORA 1.03 Kurthia massiliensis JC30, a genome-scale metabolic model of Kurthia massiliensis JC30. It holds 16 reactions and 15 genes.

reaction | equation | compartment | EC | gene rule | PMID
NAD Kinase | ATP + NAD+ -> ADP + H+ + NADP+ | cytosol | 2.7.1.23 | g.23348.CDS.104 | -
NAD kinase (dTTP) | dTTP + NAD+ -> dTDP + H+ + NADP+ | cytosol | 2.7.1.23 | g.23348.CDS.104 | -
NAD Nucleosidase | H2O + NAD+ -> ADPribose + H+ + Nicotinamide | cytosol | 3.2.2.5, 3.2.2.6, 3.5.1.- | - | -
nicotinamidase | H2O + Nicotinamide -> Nicotinate + Ammonium | cytosol | 3.5.1.19 | g.23348.CDS.1723 | -
NAPRTase | H+ + Nicotinate + 5-Phospho-alpha-D-ribose 1-diphosphate -> Nicotinate D-ribonucleotide + Diphosphate | cytosol | 2.4.2.11 | g.23348.CDS.3177 | -
Nicotinate-Nucleotide Adenylyltransferase | ATP + H+ + Nicotinate D-ribonucleotide -> Deamino-NAD+ + Diphosphate | cytosol | 2.7.7.1, 2.7.7.18 | g.23348.CDS.998 or g.23348.CDS.998 | -
NAD synthase (nh3) | ATP + Deamino-NAD+ + Ammonium -> AMP + H+ + NAD+ + Diphosphate | cytosol | 6.3.1.5, 6.3.5.1 | g.23348.CDS.3128 | -
NAD Synthase (Glutamine-Hydrolysing) | ATP + Deamino-NAD+ + L-glutamine + H2O -> AMP + L-glutamate(1-) + H+ + NAD+ + Diphosphate | cytosol | 6.3.5.1 | - | -
Nicotinate-nucleotide dimethylbenzimidazole phosphoribosyltransferase | 5,6-Dimethylbenzimidazole + Nicotinate D-ribonucleotide -> N1-(5-Phospho-alpha-D-ribosyl)-5,6-dimethylbenzimidazole + H+ + Nicotinate | cytosol | 2.4.2.21 | g.23348.CDS.2413 | -
nucleotide phosphatase | H+ + Nicotinate + alpha-D-Ribose 1-phosphate <-> Nicotinate D-ribonucleoside + phosphate | cytosol | 2.4.2.1 | g.23348.CDS.219 or g.23348.CDS.753 | -
Nicotinate D-Ribonucleotide Phosphohydrolase | H2O + Nicotinate D-ribonucleotide -> Nicotinate D-ribonucleoside + phosphate | cytosol | 3.1.3.-, 3.1.3.5 | g.23348.CDS.1592 or g.23348.CDS.2796 or g.23348.CDS.710 | -
Purine-Nucleoside Phosphorylase | phosphate + N-Ribosylnicotinamide <-> H+ + Nicotinamide + alpha-D-Ribose 1-phosphate | cytosol | 2.4.2, 2.4.2.1 | g.23348.CDS.219 or g.23348.CDS.753 | -
nicotinamide-nucleotide adenylyltransferase | ATP + H+ + NMN -> NAD+ + Diphosphate | cytosol | 2.7.7.1, 2.7.7.18 | g.23348.CDS.998 | -
NMN phosphatase | ADP + H+ + NMN -> ATP + N-Ribosylnicotinamide | cytosol | - | g.23348.CDS.29 | -
quinolinate synthase | Dihydroxyacetone phosphate + Iminoaspartate -> 2 H2O + phosphate + quinolinate(2-) | cytosol | 2.5.1.72 | g.23348.CDS.3120 | -
Nicotinate-Nucleotide Diphosphorylase (Carboxylating) | 2 H+ + 5-Phospho-alpha-D-ribose 1-diphosphate + quinolinate(2-) -> CO2 + Nicotinate D-ribonucleotide + Diphosphate | cytosol | 2.4.2.19 | g.23348.CDS.3104 or g.23348.CDS.3169 | -

Genes: g.23348.CDS.104, g.23348.CDS.3128, g.23348.CDS.3177, g.23348.CDS.998, g.23348.CDS.29, g.23348.CDS.1723, g.23348.CDS.2413, g.23348.CDS.3104, g.23348.CDS.3169, g.23348.CDS.219, g.23348.CDS.753, g.23348.CDS.1592, g.23348.CDS.2796, g.23348.CDS.710, g.23348.CDS.3120